Organism: Escherichia coli
Category: Metabolic

Reactions among these elements
1. Dihydroxyacetone phosphate + Hydrogen Ion + NADPH => NADP + Glycerol 3-phosphate; catalyst: glycerol-3-phosphate dehydrogenase (aerobic) (gpsA)

Proteins
Glycerol-3-phosphate dehydrogenase [NAD(P)+] (gpsA, P0A6S7); Glycerol-3-phosphate acyltransferase (plsB, P0A7A7); 1-acyl-sn-glycerol-3-phosphate acyltransferase (plsC, P26647); Phosphatidate cytidylyltransferase (cdsA, P0ABG1); CDP-diacylglycerol--serine O-phosphatidyltransferase (pssA, P23830); Phosphatidylserine decarboxylase proenzyme (psd, P0A8K1); CDP-diacylglycerol--glycerol-3-phosphate 3-phosphatidyltransferase (pgsA, P0ABF8); Phosphatidylglycerophosphatase B (pgpB, P0A924); Phosphatidylglycerophosphatase A (pgpA, P18200); Cardiolipin synthase C (clsC, P75919)

Metabolites
CDP-DG(15:1(11Z)/24:1(11Z)); Cytidine monophosphate; Cytidine triphosphate; DG(15:1(11Z)/24:1(11Z)/0:0); Dihydroxyacetone phosphate; Ethanolamine; Glycerol 3-phosphate; L-Serine; LysoPA(15:1(11Z)/0:0); NADP; NADPH; PG(15:1(11Z)/24:1(11Z)); PGP(15:1(11Z)/24:1(11Z))

Summary
Phospholipids are membrane components in E. coli. The major phospholipids of E. coli are phosphatidylethanolamine, phosphatidylglycerol and cardiolipin. All phospholipids contain sn-glycerol-3-phosphate esterified with fatty acids at the sn-1 and sn-2 positions. The reaction starts from a glycerone phosphate (dihydroxyacetone phosphate) produced in glycolysis. The glycerone phosphate is transformed to a sn-glycerol 3-phosphate (glycerol 3 phosphate) by NADPH driven glycerol-3-phosphate dehydrogenase. Sn-glycerol 3-phosphate is transformed to a 1-acyl-sn-glycerol 3-phosphate(1-oleyl-2-lyso-phosphatidate , 1-palmitoylglycerol 3-phosphate , 1-stearoyl-sn-glycerol 3-phosphate). This can be achieve by a sn-glycerol-3-phosphate 1-0-acyltransferase that interacts either with a long-chain acyl-CoA or with an acyl-[acp]. The 1-acyl-sn-glycerol 3-phosphate is transformed into a 1,2-diacyl-sn-glycerol 3-phosphate through a 1-acylglycerol-3-phosphate O-acyltransferase. This compound is then converted into a CPD-diacylglycerol through a CTP (phosphatidate cytididyltransferase. CPD-diacylglycerol can be transformed either to a L-1-phosphatidylserine or a L-1-phosphatidylglycerol-phosphate through a phosphatidylserine synthase or a phosphatidylglycerophosphate synthase respectively. The L-1-phosphatidylserine transforms into L-1-phosphatidylethanolamine through a phosphatidylserine decarboxylase, o the other hand L-1-phosphatidylglycerol-phosphate gets transformed into a L-1-phosphatidyl-glycerol through a phosphatidylglycerophosphatase. These 2 products combines produce a cardiolipin and a ethanolamine. The L-1 phosphatidyl-glycerol can also interact with cardiolipin synthase resulting in a glycerol and a cardiolipin.

References
PMID 26443744

Pathway: Phospholipid Biosynthesis CL(15:1(11Z)/24:1(11Z)/15:1(11Z)/24:1(11Z)) (PW755163)